# Terpenoid backbone biosynthesis - Methylomonas sp. EFPC3
KEGG pathway meec00900
Organism: Methylomonas sp. EFPC3 (Prokaryotes > Bacteria > other Gammaproteobacteria > Methylomonas)
The steps and any description are KEGG's general ones. This genome's genes are matched to them by orthology.
Only part of this genome's gene assignments is listed here.
Class: Metabolism > Metabolism of terpenoids and polyketides

Terpenoids, also known as isoprenoids, are a large class of natural products consisting of isoprene (C5) units. There are two biosynthetic pathways, the mevalonate pathway and the non-mevalonate pathway or the MEP/DOXP pathway, for the terpenoid building blocks: isopentenyl diphosphate (IPP) and dimethylallyl diphosphate (DMAPP). The action of prenyltransferases then generates higher-order building blocks: geranyl diphosphate (GPP), farsenyl diphosphate (FPP), and geranylgeranyl diphosphate (GGPP), which are the precursors of monoterpenoids (C10), sesquiterpenoids (C15), and diterpenoids (C20), respectively. Condensation of these building blocks gives rise to the precursors of sterols (C30) and carotenoids (C40). The MEP/DOXP pathway is absent in higher animals and fungi, but in green plants the MEP/DOXP and mevalonate pathways co-exist in separate cellular compartments. The MEP/DOXP pathway, operating in the plastids, is responsible for the formation of essential oil monoterpenes and linalyl acetate, some sesquiterpenes, diterpenes, and carotenoids and phytol. The mevalonate pathway, operating in the cytosol, gives rise to triterpenes, sterols, and most sesquiterpenes.

## C5 isoprenoid biosynthesis, non-mevalonate pathway (module M00096, partly present)
1) D-Glyceraldehyde 3-phosphate + Pyruvate <=> 1-Deoxy-D-xylulose 5-phosphate. Pyruvate + D-Glyceraldehyde 3-phosphate <=> 1-Deoxy-D-xylulose 5-phosphate + CO2 (R05636, EC 2.2.1.7). Catalysed by 1-deoxy-D-xylulose-5-phosphate synthase: dxs (PL263_09000), dxs (PL263_09055).
2) 1-Deoxy-D-xylulose 5-phosphate => 2-C-Methyl-D-erythritol 4-phosphate. 2-C-Methyl-D-erythritol 4-phosphate + NADP+ <=> 1-Deoxy-D-xylulose 5-phosphate + NADPH + H+ (R05688, EC 1.1.1.267). Catalysed by 1-deoxy-D-xylulose-5-phosphate reductoisomerase: ispC (PL263_03365).
3) 2-C-Methyl-D-erythritol 4-phosphate => 4-(Cytidine 5'-diphospho)-2-C-methyl-D-erythritol. 2-C-Methyl-D-erythritol 4-phosphate + CTP <=> 4-(Cytidine 5'-diphospho)-2-C-methyl-D-erythritol + Diphosphate (R05633, EC 2.7.7.60). Catalysed by 2-C-methyl-D-erythritol 4-phosphate cytidylyltransferase: ispD (PL263_09985).
4) 4-(Cytidine 5'-diphospho)-2-C-methyl-D-erythritol => 2-Phospho-4-(cytidine 5'-diphospho)-2-C-methyl-D-erythritol. 4-(Cytidine 5'-diphospho)-2-C-methyl-D-erythritol + ATP <=> 2-Phospho-4-(cytidine 5'-diphospho)-2-C-methyl-D-erythritol + ADP (R05634, EC 2.7.1.148). Catalysed by 4-diphosphocytidyl-2-C-methyl-D-erythritol kinase: ispE (PL263_11095).
5) 2-Phospho-4-(cytidine 5'-diphospho)-2-C-methyl-D-erythritol => 2-C-Methyl-D-erythritol 2,4-cyclodiphosphate. 2-Phospho-4-(cytidine 5'-diphospho)-2-C-methyl-D-erythritol <=> 2-C-Methyl-D-erythritol 2,4-cyclodiphosphate + CMP (R05637, EC 4.6.1.12). Catalysed by 2-C-methyl-D-erythritol 2,4-cyclodiphosphate synthase: ispF (PL263_09980).
6) 2-C-Methyl-D-erythritol 2,4-cyclodiphosphate => 1-Hydroxy-2-methyl-2-butenyl 4-diphosphate. 2-C-Methyl-D-erythritol 2,4-cyclodiphosphate + 2 Reduced ferredoxin <=> 1-Hydroxy-2-methyl-2-butenyl 4-diphosphate + H2O + 2 Oxidized ferredoxin (R08689, EC 1.17.7.1). Catalysed by (E)-4-hydroxy-3-methylbut-2-enyl-diphosphate synthase: ispG (PL263_03255). Alternatively: 1-Hydroxy-2-methyl-2-butenyl 4-diphosphate + H2O + Oxidized flavodoxin <=> 2-C-Methyl-D-erythritol 2,4-cyclodiphosphate + Reduced flavodoxin (R10859, EC 1.17.7.3). Catalysed by (E)-4-hydroxy-3-methylbut-2-enyl-diphosphate synthase: ispG.
7) 1-Hydroxy-2-methyl-2-butenyl 4-diphosphate => Isopentenyl diphosphate. 1-Hydroxy-2-methyl-2-butenyl 4-diphosphate + 2 Reduced ferredoxin + 2 H+ <=> Isopentenyl diphosphate + 2 Oxidized ferredoxin + H2O (R05884, EC 1.17.7.4). Catalysed by 4-hydroxy-3-methylbut-2-en-1-yl diphosphate reductase: ispH (PL263_01210).
8) Isopentenyl diphosphate <=> Dimethylallyl diphosphate. Reaction R01123.

## C10-C20 isoprenoid biosynthesis, bacteria (module M00364, partly present)
1) Dimethylallyl diphosphate + Isopentenyl diphosphate => Geranyl diphosphate. Dimethylallyl diphosphate + Isopentenyl diphosphate <=> Diphosphate + Geranyl diphosphate (R01658, EC 2.5.1.1). Catalysed by geranylgeranyl diphosphate synthase, type II: ispA (PL263_08995).
2) Geranyl diphosphate + Isopentenyl diphosphate => trans,trans-Farnesyl diphosphate. Geranyl diphosphate + Isopentenyl diphosphate <=> Diphosphate + trans,trans-Farnesyl diphosphate (R02003, EC 2.5.1.10). Catalysed by geranylgeranyl diphosphate synthase, type II: ispA.
3) trans,trans-Farnesyl diphosphate + Isopentenyl diphosphate => Geranylgeranyl diphosphate. trans,trans-Farnesyl diphosphate + Isopentenyl diphosphate <=> Diphosphate + Geranylgeranyl diphosphate (R02061, EC 2.5.1.29). Catalysed by geranylgeranyl diphosphate synthase, type II: ispA.

## Further reactions
* 1-Hydroxy-2-methyl-2-butenyl 4-diphosphate => Dimethylallyl diphosphate. Dimethylallyl diphosphate + 2 Oxidized ferredoxin + H2O <=> 1-Hydroxy-2-methyl-2-butenyl 4-diphosphate + 2 Reduced ferredoxin + 2 H+ (R08210, EC 1.17.7.4). Catalysed by 4-hydroxy-3-methylbut-2-en-1-yl diphosphate reductase: ispH.
* trans,trans-Farnesyl diphosphate => all-trans-Octaprenyl diphosphate. trans,trans-Farnesyl diphosphate + 5 Isopentenyl diphosphate <=> all-trans-Octaprenyl diphosphate + 5 Diphosphate (R09248, EC 2.5.1.90). Catalysed by octaprenyl-diphosphate synthase: ispB (PL263_15830).
